One subsystem of 33039.0 (lanl/friendlyNets), a genome-scale metabolic model of Mediterraneibacter torques: 3 reactions and 2 genes.
The model file names no subsystems; reactions are grouped by the subsystem or pathway that their identifiers have in BiGG, VMH, KEGG or MetaCyc, so a group may be only a fragment of its pathway.

1. 1-Deoxy-D-xylulose-5-phosphate pyruvate-lyase (carboxylating), EC 2.2.1.7
   Pyruvate + H+ + Glyceraldehyde3-phosphate => CO2 + 1-deoxy-D-xylulose5-phosphate  (cytosol)

2. ATP:thiamine phosphotransferase, EC 2.7.1.89
   ATP + Thiamin => ADP + H+ + Thiamine phosphate  (cytosol)

3. ATP:thiamin-phosphate phosphotransferase, EC 2.7.4.16
   Thiamine phosphate + ATP + H+ => ADP + TPP  (cytosol)
   Genes: URW88767.1 or URW88768.1

Subsystem: Thiamine metabolism